One subsystem of Streptococcus_pneumoniae_R6_SEED_model (yw595/SEED), a genome-scale metabolic model of Streptococcus pneumoniae R6: 4 reactions and 2 genes.

- Oxaloacetate + Pretyrosine ⇌ L-Aspartate + Prephenate in the cytosol. L-Aspartate:2-oxoglutarate aminotransferase (EC 2.6.1.57), encoded by peg.35.
- NADP + Prephenate → NADPH + CO2 + p-hydroxyphenylpyruvate in the cytosol. Prephenate:NADP+ oxidoreductase(decarboxylating) (EC 1.3.1.13), encoded by peg.1230.
- 2-Oxoglutarate + L-Tyrosine ⇌ L-Glutamate + p-hydroxyphenylpyruvate in the cytosol. L-Tyrosine:2-oxoglutarate aminotransferase (EC 2.6.1.1, 2.6.1.9), encoded by peg.35.
- 2-Oxoglutarate + L-Phenylalanine ⇌ L-Glutamate + Phenylpyruvate in the cytosol. L-Phenylalanine:2-oxoglutarate aminotransferase (EC 2.6.1.1, 2.6.1.9), encoded by peg.35.

Subsystem: Phenylalanine and Tyrosine Branches from Chorismate